NAD salvage pathway II (PNC IV cycle) in an organism or community that the file does not name
Subsystem of GCA_036503815.1 (dienerlab/2026_strain_course), a genome-scale metabolic model of an organism or community that the file does not name. It holds 6 reactions and 8 genes.

1. NAD+ phosphohydrolase (rxn00076_c0), EC 3.6.1.22
   H2O + NAD -> 2 H+ + AMP + Nicotinamide ribonucleotide  (cytosol)
   Genes: AP027764_1_1542 or AP027764_1_4265 or AP027764_1_520 or AP027764_1_83

2. ATP:nicotinamide-nucleotide adenylyltransferase (rxn00105_c0), EC 2.7.7.1
   ATP + Nicotinamide ribonucleotide <-> PPi + NAD  (cytosol)
   Genes: AP027764_1_3186 or AP027764_1_3838

3. Nicotinamide-D-ribonucleotide amidohydrolase (rxn01669_c0), EC 3.5.1.42
   H2O + Nicotinamide ribonucleotide -> NH3 + Nicotinate ribonucleotide  (cytosol)
   Genes: AP027764_1_1092

4. ATP:nicotinamide-nucleotide adenylyltransferase (rxn02155_c0), EC 2.7.7.1
   ATP + Nicotinate ribonucleotide <-> PPi + Deamido-NAD  (cytosol)
   Genes: AP027764_1_3186 or AP027764_1_3838

5. deamido-NAD+:ammonia ligase (AMP-forming) (rxn00138_c0), EC 6.3.1.5
   NH3 + ATP + Deamido-NAD -> PPi + 2 H+ + NAD + AMP  (cytosol)
   Genes: AP027764_1_2136

6. Deamino-NAD+ nucleotidohydrolase (rxn02154_c0), EC 3.6.1.22
   H2O + Deamido-NAD -> 2 H+ + AMP + Nicotinate ribonucleotide  (cytosol)
   Genes: AP027764_1_1542 or AP027764_1_4265 or AP027764_1_520 or AP027764_1_83